Organism: Saccharomyces cerevisiae
Category: Metabolic

Description
The biosynthesis of cardiolipin (CL) begins in the endoplasmic reticulum. Glycerone phosphate interacts with an NADPH resulting in the release of NADP and glycerol 3-phosphate. Glycerol 3-phosphate reacts with glycerol-3-phosphate O-acyltransferase resulting in the release of 1-acyl-sn-glycerol 3-phosphate (lysophosphatidic acid or LysoPA). The resulting compound reacts with an acyl-CoA via lysophosphatidate acyltransferase, resulting in the release of a phosphatidic acid (PA or 1,2-diacyl-sn-glycerol 3-phosphate). Phosphatidic acid is transported to the mitochondrial outer membrane. Once in, it gets transported into the mitochondrial inner membrane. The phosphatidic acid reacts with cytidine triphosphate through a phosphatidate cytidyltransferase resulting in the release of a CDP-diacylglycerol (CDP-DG). The resulting compound reacts with a glycerol 3-phosphate through a CDP-diacylglycerol-glycerol-3-phosphate 3-phosphatidyltransferase resulting in the release of cytidine monophosphate and phosphatidylglycerophosphate (PGP). PGP reacts with phosphatidylglycerophosphatase GEP4 resulting in the release of phosphatidylglycerol (PG). PG reacts with a CDP-DG through a cardiolipin synthase resulting in the release of CL and cytidine monophosphate. Cardiolipin remodelling begins with the removal of an acyl chain to form 1-monolysocardiolipin (1-MLCL) via the lipase Cld1p. This is followed by the enzyme Taz1p transferring an acyl chain from a phospholipid (e.g. phosphatidylcholine) to reform cardiolipin.

Reactions and transport
1. Hydrogen Ion + Glycerone phosphate + NADPH => NADP + Glycerol 3-phosphate
2. (2E)-Hexadecenoyl-CoA + Glycerol 3-phosphate => Coenzyme A + 1-palmitoylglycerol 3-phosphate; catalyst: Glycerol-3-phosphate O-acyltransferase (GPT2, SCT1)
3. Palmityl-CoA + 1-palmitoylglycerol 3-phosphate => Coenzyme A + PA(14:1(9Z)/16:1(9Z)); catalyst: oleoyl-CoA: lysophosphatidate acyltransferase (LOA1, ALE1, TGL4, SLC1, TGL5)
4. Transport: PA(14:1(9Z)/16:1(9Z)) [Mitochondrial Outer Membrane] => PA(14:1(9Z)/16:1(9Z)) [Inner Membrane]; transporter: Ups1/Mdm35p heterodimer (UPS1, MDM35)
5. Transport: PA(14:1(9Z)/16:1(9Z)) [Endoplasmic Reticulum] => PA(14:1(9Z)/16:1(9Z)) [Mitochondrial Outer Membrane]; transporter: ERMES COMPLEX (MMM1, MDM12, MDM10, MDM34)
6. PA(14:1(9Z)/16:1(9Z)) + Cytidine triphosphate + Hydrogen Ion => CDP-DG(14:1(9Z)/16:1(9Z)) + Pyrophosphate; catalyst: Phosphatidate cytidylyltransferase (CDS1, TAM41); EC 2.7.7.41
7. CDP-DG(14:1(9Z)/16:1(9Z)) + Glycerol 3-phosphate => PGP(14:1(9Z)/16:1(9Z)) + Cytidine monophosphate + Hydrogen Ion; catalyst: CDP-diacylglycerol--glycerol-3-phosphate 3-phosphatidyltransferase (PGS1); EC 2.7.8.5
8. PGP(14:1(9Z)/16:1(9Z)) + Water => PG(14:1(9Z)/16:1(9Z)) + Phosphate; catalyst: Phosphatidylglycerophosphatase GEP4, mitochondrial (GEP4); EC 3.1.3.27
9. PG(14:1(9Z)/16:1(9Z)) + CDP-DG(20:1(11Z)/22:0) => Cytidine monophosphate + CL(14:1(9Z)/16:1(9Z)/20:1(11Z)/22:0) + Hydrogen Ion; catalyst: Cardiolipin synthase (CMP-forming) (CRD1); EC 2.7.8.41
10. CL(14:1(9Z)/16:1(9Z)/20:1(11Z)/22:0) => CL(14:1(9Z)/16:1(9Z)/20:1(11Z)/22:0) (the change is not specified)
11. CL(14:1(9Z)/16:1(9Z)/20:1(11Z)/22:0) => 1-MLCL(0:0/16:0/16:0/16:0); catalyst: lipase Cldp1 (CENPK1137D_3078)
12. 1-MLCL(0:0/16:0/16:0/16:0) => 2-MLCL(16:0/16:0/16:0/0:0)
13. 2-MLCL(16:0/16:0/16:0/0:0) => 2-MLCL(16:0/16:0/16:0/0:0) (the change is not specified)
14. 2-MLCL(16:0/16:0/16:0/0:0) => CL(14:1(9Z)/16:1(9Z)/20:1(11Z)/22:0); catalyst: transacylase Taz1p (CENPK1137D_1833)

Proteins
Glycerol-3-phosphate O-acyltransferase 2 (GPT2, P36148); Glycerol-3-phosphate O-acyltransferase 1 (SCT1, P32784); acyl-CoA:lyso-phospholipid acyltransferase (ALE1, Q08548); Probable 1-acyl-sn-glycerol-3-phosphate acyltransferase (SLC1, P33333); Lipase 4 (TGL4, P36165); Lysophosphatidic acid:oleoyl-CoA acyltransferase 1 (LOA1, Q06508); Lipase 5 (TGL5, Q12043); CDP-diacylglycerol--glycerol-3-phosphate 3-phosphatidyltransferase (PGS1, P25578); Phosphatidate cytidylyltransferase, mitochondrial (TAM41, P53230); Phosphatidylglycerophosphatase GEP4, mitochondrial (GEP4, P38812); Protein UPS1, mitochondrial (UPS1, Q05776); Mitochondrial distribution and morphology protein 34 (MDM34, P53083); Phosphatidate cytidylyltransferase (CDS1, P38221); Mitochondrial distribution and morphology protein 35 (MDM35, O60200); Maintenance of mitochondrial morphology protein 1 (MMM1, P41800); Mitochondrial distribution and morphology protein 10 (MDM10, P18409); Mitochondrial distribution and morphology protein 12 (MDM12, Q92328); Cardiolipin synthase (CMP-forming) (CRD1, Q07560); lipase Cldp1 (CENPK1137D_3078, N1P9W4); transacylase Taz1p (CENPK1137D_1833, N1NWI7)

Metabolites
(2E)-Hexadecenoyl-CoA; 1-MLCL(0:0/16:0/16:0/16:0); 1-palmitoylglycerol 3-phosphate; 2-MLCL(16:0/16:0/16:0/0:0); CDP-DG(14:1(9Z)/16:1(9Z)); CDP-DG(20:1(11Z)/22:0); CL(14:1(9Z)/16:1(9Z)/20:1(11Z)/22:0); Coenzyme A; Cytidine monophosphate; Cytidine triphosphate; Glycerol 3-phosphate; Glycerone phosphate; Hydrogen Ion; NADP; NADPH; PA(14:1(9Z)/16:1(9Z)); PG(14:1(9Z)/16:1(9Z)); PGP(14:1(9Z)/16:1(9Z)); Palmityl-CoA; Phosphate; Pyrophosphate; Water

Pathway: Cardiolipin Biosynthesis CL(14:1(9Z)/16:1(9Z)/20:1(11Z)/22:0) (SMP0010401, PW011259)